Lysine degradation in an organism or community that the file does not name
Subsystem of Faecalibacterium_0 (cgj-tang/MAMBO_MCMC_run), a genome-scale metabolic model of an organism or community that the file does not name. It holds 3 reactions and 2 genes.
The model file names no subsystems; reactions are grouped by the subsystem or pathway that their identifiers have in BiGG, VMH, KEGG or MetaCyc, so a group may be only a fragment of its pathway.

1. Butanoyl-CoA:(acceptor) 2,3-oxidoreductase (rxn00868_c0), EC 1.3.1.44, 1.3.8.1
   NADH + H+ + Crotonyl-CoA -> NAD + Butyryl-CoA  (cytosol_0)
   Genes: kb|g.1372.peg.658

2. L-Lysine carboxy-lyase (rxn00322_c0), EC 4.1.1.18
   L-Lysine + H+ -> CO2 + Cadaverine  (cytosol_0)
   Genes: kb|g.1372.peg.326

3. 6-Amino-2-oxohexanoate cyclation (rxn02916_c0)
   2-Oxo-6-aminocaproate -> H2O + H+ + delta1-Piperideine-2-carboxylate  (cytosol_0)
   Genes: unknown gene

Genes: kb|g.1372.peg.658, kb|g.1372.peg.326